Biosynthesis of cofactors - Ziziphus jujuba (Chinese jujube) (part 1 of 2)
KEGG pathway zju01240
Organism: Ziziphus jujuba (Chinese jujube) (Eukaryotes > Plants > Eudicots > Buckthorn family)
Derived from the reference map by orthology, which does not show that the pathway is active here.
Class: Pathway map

## Heme biosynthesis, plants and bacteria, glutamate => heme (module M00121, complete in this genome)
1) L-Glutamate => L-Glutamyl-tRNA(Glu). tRNA(Glu) + L-Glutamate + ATP <=> L-Glutamyl-tRNA(Glu) + Diphosphate + AMP (R05578, EC 6.1.1.17). Catalysed by glutamyl-tRNA synthetase: 107411689, 132805424.
2) L-Glutamyl-tRNA(Glu) => (S)-4-Amino-5-oxopentanoate. L-Glutamyl-tRNA(Glu) + NADPH + H+ <=> (S)-4-Amino-5-oxopentanoate + tRNA(Glu) + NADP+ (R04109, EC 1.2.1.70). Catalysed by glutamyl-tRNA reductase: 107421394, 107426811.
3) (S)-4-Amino-5-oxopentanoate => 5-Aminolevulinate. 5-Aminolevulinate <=> (S)-4-Amino-5-oxopentanoate (R02272, EC 5.4.3.8). Catalysed by glutamate-1-semialdehyde 2,1-aminomutase: 107403475.
4) 5-Aminolevulinate => Porphobilinogen. 2 5-Aminolevulinate <=> Porphobilinogen + 2 H2O (R00036, EC 4.2.1.24). Catalysed by porphobilinogen synthase: 132803726.
5) Porphobilinogen => Hydroxymethylbilane. 4 Porphobilinogen + H2O <=> Hydroxymethylbilane + 4 Ammonia (R00084, EC 2.5.1.61). Catalysed by hydroxymethylbilane synthase: 107405622.
6) Hydroxymethylbilane => Uroporphyrinogen III. Hydroxymethylbilane <=> Uroporphyrinogen III + H2O (R03165, EC 4.2.1.75). Catalysed by uroporphyrinogen-III synthase: 107420915.
7) Uroporphyrinogen III => Coproporphyrinogen III. Uroporphyrinogen III <=> Coproporphyrinogen III + 4 CO2 (R03197, EC 4.1.1.37). Catalysed by uroporphyrinogen decarboxylase: 107412933, 107413960.
8) Coproporphyrinogen III => Protoporphyrinogen IX. Coproporphyrinogen III + Oxygen <=> Protoporphyrinogen IX + 2 CO2 + 2 H2O (R03220, EC 1.3.3.3). Catalysed by coproporphyrinogen III oxidase: 107416652.
9) Protoporphyrinogen IX => Protoporphyrin. Protoporphyrinogen IX + 3 Oxygen <=> Protoporphyrin + 3 Hydrogen peroxide (R03222, EC 1.3.3.4). Catalysed by protoporphyrinogen/coproporphyrinogen III oxidase: 107404683, 107426168, 125418351.
10) Protoporphyrin => Heme. Protoporphyrin + Fe2+ <=> Heme + 2 H+ (R00310, EC 4.98.1.1). Catalysed by protoporphyrin/coproporphyrin ferrochelatase: 107412374, 107420114.

## Riboflavin biosynthesis, plants and bacteria, GTP => riboflavin/FMN/FAD (module M00125, complete in this genome)
1) GTP => 2,5-Diamino-6-(5-phospho-D-ribosylamino)pyrimidin-4(3H)-one. GTP + 4 H2O <=> Formate + 2,5-Diamino-6-(5-phospho-D-ribosylamino)pyrimidin-4(3H)-one + 2 Orthophosphate (R00425, EC 3.5.4.25). Catalysed by 3,4-dihydroxy 2-butanone 4-phosphate synthase / GTP cyclohydrolase II: 107405106, 107427625.
2) 2,5-Diamino-6-(5-phospho-D-ribosylamino)pyrimidin-4(3H)-one => 5-Amino-6-(5'-phosphoribosylamino)uracil. 2,5-Diamino-6-(5-phospho-D-ribosylamino)pyrimidin-4(3H)-one + H2O <=> 5-Amino-6-(5'-phosphoribosylamino)uracil + Ammonia (R03459, EC 3.5.4.26). Catalysed by diaminohydroxyphosphoribosylaminopyrimidine deaminase / 5-amino-6-(5-phosphoribosylamino)uracil reductase: 107412531, 132803747.
3) 5-Amino-6-(5'-phosphoribosylamino)uracil => 5-Amino-6-(5'-phospho-D-ribitylamino)uracil. 5-Amino-6-(5'-phospho-D-ribitylamino)uracil + NADP+ <=> 5-Amino-6-(5'-phosphoribosylamino)uracil + NADPH + H+ (R03458, EC 1.1.1.193). Catalysed by diaminohydroxyphosphoribosylaminopyrimidine deaminase / 5-amino-6-(5-phosphoribosylamino)uracil reductase: 107412531, 132803747.
4) 5-Amino-6-(5'-phospho-D-ribitylamino)uracil => 5-Amino-6-(1-D-ribitylamino)uracil. 5-Amino-6-(5'-phospho-D-ribitylamino)uracil + H2O <=> 5-Amino-6-(1-D-ribitylamino)uracil + Orthophosphate (R07280, EC 3.1.3.104). Catalysed by FMN hydrolase / 5-amino-6-(5-phospho-D-ribitylamino)uracil phosphatase: 107412427; 5-amino-6-(5-phospho-D-ribitylamino)uracil phosphatase: 107434220, 125419094.
5) New starting compound: D-Ribulose 5-phosphate => L-3,4-Dihydroxybutan-2-one 4-phosphate. D-Ribulose 5-phosphate <=> L-3,4-Dihydroxybutan-2-one 4-phosphate + Formate (R07281, EC 4.1.99.12). Catalysed by 3,4-dihydroxy 2-butanone 4-phosphate synthase / GTP cyclohydrolase II: 107405106, 107427625.
6) 5-Amino-6-(1-D-ribitylamino)uracil + L-3,4-Dihydroxybutan-2-one 4-phosphate => 6,7-Dimethyl-8-(D-ribityl)lumazine. 5-Amino-6-(1-D-ribitylamino)uracil + L-3,4-Dihydroxybutan-2-one 4-phosphate <=> 6,7-Dimethyl-8-(D-ribityl)lumazine + 2 H2O + Orthophosphate (R04457, EC 2.5.1.78). Catalysed by 6,7-dimethyl-8-ribityllumazine synthase: 107405380.
7) 6,7-Dimethyl-8-(D-ribityl)lumazine => Riboflavin. 2 6,7-Dimethyl-8-(D-ribityl)lumazine <=> Riboflavin + 5-Amino-6-(1-D-ribitylamino)uracil (R00066, EC 2.5.1.9). Catalysed by riboflavin synthase: 107417326.
8) Riboflavin => FMN. ATP + Riboflavin <=> ADP + FMN (R00549, EC 2.7.1.26). Catalysed by riboflavin kinase / FMN hydrolase: 107405446, 107428908.
9) FMN => FAD. ATP + FMN <=> Diphosphate + FAD (R00161, EC 2.7.7.2). Catalysed by FAD synthetase: 107427626.

## Ascorbate biosynthesis, plants, fructose-6P => ascorbate (module M00114, complete in this genome)
1) D-Fructose 6-phosphate => D-Mannose 6-phosphate. D-Mannose 6-phosphate <=> D-Fructose 6-phosphate (R00772, EC 5.3.1.8). Catalysed by mannose-6-phosphate isomerase: 107417245, 107419706.
2) D-Mannose 6-phosphate <=> D-Mannose 1-phosphate (R01818, EC 5.4.2.8). Catalysed by phosphomannomutase: 107423556.
3) D-Mannose 1-phosphate => GDP-mannose. GTP + D-Mannose 1-phosphate <=> Diphosphate + GDP-mannose (R00885, EC 2.7.7.13). Catalysed by mannose-1-phosphate guanylyltransferase: 107405417, GMP (107413212), 107415348, 107430789.
4) GDP-mannose <=> GDP-L-galactose (R00889, EC 5.1.3.18). Catalysed by GDP-D-mannose 3', 5'-epimerase: 107412204, 107413123.
5) GDP-L-galactose => beta-L-Galactose 1-phosphate. GDP-L-galactose + D-Mannose 1-phosphate <=> beta-L-Galactose 1-phosphate + GDP-mannose (R07678, EC 2.7.7.69). Catalysed by GDP-L-galactose phosphorylase: 107416252, 107432716.
6) beta-L-Galactose 1-phosphate => L-Galactose. beta-L-Galactose 1-phosphate + H2O <=> L-Galactose + Orthophosphate (R07674, EC 3.1.3.93). Catalysed by inositol-phosphate phosphatase / L-galactose 1-phosphate phosphatase: 107435207.
7) L-Galactose => L-Galactono-1,4-lactone. L-Galactose + NAD+ <=> L-Galactono-1,4-lactone + NADH + H+ (R07675, EC 1.1.1.316). Catalysed by L-galactose dehydrogenase: 107427462.
8) L-Galactono-1,4-lactone => Ascorbate. L-Galactono-1,4-lactone + 2 Ferricytochrome c <=> Ascorbate + 2 Ferrocytochrome c + 2 H+ (R00640, EC 1.3.2.3). Catalysed by L-galactono-1,4-lactone dehydrogenase: 107433785.

## Tocopherol/tocotorienol biosynthesis, homogentisate + phytyl/geranylgeranyl-PP => tocopherol/tocotorienol (module M00112, complete in this genome)
1) Phytyl diphosphate + Homogentisate => 2-Methyl-6-phytylquinol. Phytyl diphosphate + Homogentisate <=> 2-Methyl-6-phytylquinol + Diphosphate + CO2 (R07500, EC 2.5.1.115). Catalysed by homogentisate phytyltransferase / homogentisate geranylgeranyltransferase: 107403648.
2) 2-Methyl-6-phytylquinol => 2,3-Dimethyl-5-phytylquinol. 2-Methyl-6-phytylquinol + S-Adenosyl-L-methionine <=> 2,3-Dimethyl-5-phytylquinol + S-Adenosyl-L-homocysteine (R07501, EC 2.1.1.295). Catalysed by MPBQ/MSBQ methyltransferase: 107413125, 107425921.
3) 2,3-Dimethyl-5-phytylquinol <=> gamma-Tocopherol (R07502, EC 5.5.1.24). Catalysed by tocopherol cyclase: 107407440.
4) gamma-Tocopherol => alpha-Tocopherol. S-Adenosyl-L-methionine + gamma-Tocopherol <=> S-Adenosyl-L-homocysteine + alpha-Tocopherol (R07236, EC 2.1.1.95). Catalysed by tocopherol O-methyltransferase: 107414726.
5) From the product of step 1: 2-Methyl-6-phytylquinol <=> delta-Tocopherol (R07503, EC 5.5.1.24). Catalysed by tocopherol cyclase: 107407440.
6) delta-Tocopherol => beta-Tocopherol. delta-Tocopherol + S-Adenosyl-L-methionine <=> beta-Tocopherol + S-Adenosyl-L-homocysteine (R07504, EC 2.1.1.95). Catalysed by tocopherol O-methyltransferase: 107414726.
7) From the substrate of step 1: Geranylgeranyl diphosphate + Homogentisate => 6-Geranylgeranyl-2-methylbenzene-1,4-diol. Geranylgeranyl diphosphate + Homogentisate <=> Diphosphate + 6-Geranylgeranyl-2-methylbenzene-1,4-diol + CO2 (R10708, EC 2.5.1.116). Catalysed by homogentisate phytyltransferase / homogentisate geranylgeranyltransferase: 107403648.
8) 6-Geranylgeranyl-2-methylbenzene-1,4-diol => 6-Geranylgeranyl-2,3-dimethylbenzene-1,4-diol. S-Adenosyl-L-methionine + 6-Geranylgeranyl-2-methylbenzene-1,4-diol <=> S-Adenosyl-L-homocysteine + 6-Geranylgeranyl-2,3-dimethylbenzene-1,4-diol (R10710, EC 2.1.1.295). Catalysed by MPBQ/MSBQ methyltransferase: 107413125, 107425921.
9) 6-Geranylgeranyl-2,3-dimethylbenzene-1,4-diol => gamma-Tocotrienol. gamma-Tocotrienol <=> 6-Geranylgeranyl-2,3-dimethylbenzene-1,4-diol (R10624, EC 5.5.1.24). Catalysed by tocopherol cyclase: 107407440.
10) gamma-Tocotrienol => alpha-Tocotrienol. S-Adenosyl-L-methionine + gamma-Tocotrienol <=> S-Adenosyl-L-homocysteine + alpha-Tocotrienol (R10491, EC 2.1.1.95). Catalysed by tocopherol O-methyltransferase: 107414726.
11) From the product of step 7: 6-Geranylgeranyl-2-methylbenzene-1,4-diol => delta-Tocotrienol. delta-Tocotrienol <=> 6-Geranylgeranyl-2-methylbenzene-1,4-diol (R10623, EC 5.5.1.24). Catalysed by tocopherol cyclase: 107407440.
12) delta-Tocotrienol => beta-Tocotrienol. S-Adenosyl-L-methionine + delta-Tocotrienol <=> S-Adenosyl-L-homocysteine + beta-Tocotrienol (R10492, EC 2.1.1.95). Catalysed by tocopherol O-methyltransferase: 107414726.

## Thiamine biosynthesis, plants, AIR (+ NAD+) => TMP/thiamine/TPP (module M00897, complete in this genome)
1) Glycine + NAD+ => ADP-5-ethyl-4-methylthiazole-2-carboxylate. NAD+ + Glycine + [Protein]-L-cysteine <=> ADP-5-ethyl-4-methylthiazole-2-carboxylate + Nicotinamide + [Protein]-dehydroalanine + 3 H2O (R10685, EC 2.4.2.60). Catalysed by cysteine-dependent adenosine diphosphate thiazole synthase: 107407137, 107420469.
2) ADP-5-ethyl-4-methylthiazole-2-carboxylate => 2-(2-Carboxy-4-methylthiazol-5-yl)ethyl phosphate. Reaction R10711. No gene is listed for this step.
3) New starting compound: Aminoimidazole ribotide => 4-Amino-2-methyl-5-(phosphooxymethyl)pyrimidine. Aminoimidazole ribotide + S-Adenosyl-L-methionine <=> 4-Amino-2-methyl-5-(phosphooxymethyl)pyrimidine + 5'-Deoxyadenosine + L-Methionine + Formate + CO (R03472, EC 4.1.99.17). Catalysed by phosphomethylpyrimidine synthase: 107410828.
4) 4-Amino-2-methyl-5-(phosphooxymethyl)pyrimidine => 4-Amino-5-hydroxymethyl-2-methylpyrimidine diphosphate. ATP + 4-Amino-2-methyl-5-(phosphooxymethyl)pyrimidine <=> ADP + 4-Amino-5-hydroxymethyl-2-methylpyrimidine diphosphate (R04509, EC 2.7.4.7). Catalysed by hydroxymethylpyrimidine kinase / phosphomethylpyrimidine kinase / thiamine-phosphate diphosphorylase: 107415191.
5) 4-Amino-5-hydroxymethyl-2-methylpyrimidine diphosphate + 2-(2-Carboxy-4-methylthiazol-5-yl)ethyl phosphate => Thiamin monophosphate. 4-Amino-5-hydroxymethyl-2-methylpyrimidine diphosphate + 2-(2-Carboxy-4-methylthiazol-5-yl)ethyl phosphate <=> Thiamin monophosphate + Diphosphate + CO2 (R10712, EC 2.5.1.3). Catalysed by hydroxymethylpyrimidine kinase / phosphomethylpyrimidine kinase / thiamine-phosphate diphosphorylase: 107415191.
6) Thiamin monophosphate => Thiamine. Thiamin monophosphate + H2O <=> Thiamine + Orthophosphate (R02135, EC 3.1.3.100). Catalysed by thiamine phosphate phosphatase / amino-HMP aminohydrolase: 107412307, 107434242.
7) Thiamine => Thiamin diphosphate. ATP + Thiamine <=> AMP + Thiamin diphosphate (R00619, EC 2.7.6.2). Catalysed by thiamine pyrophosphokinase: 107426275.

## Pyrimidine ribonucleotide biosynthesis, UMP => UDP/UTP,CDP/CTP (module M00052, complete in this genome)
1) UMP <=> UDP. ATP + UMP <=> ADP + UDP (R00158, EC 2.7.4.14, 2.7.4.22). Catalysed by uridylate kinase: 107427198; UMP-CMP kinase: 107414684, 107421715.
2) UDP <=> UTP. ATP + UDP <=> ADP + UTP (R00156, EC 2.7.4.6). Catalysed by nucleoside-diphosphate kinase: 107418203, 112493419, 132803720.
3) UTP => CTP. ATP + UTP + Ammonia <=> ADP + Orthophosphate + CTP (R00571, EC 6.3.4.2). Catalysed by CTP synthase: 107403358, 107424242, 107426363. Alternatively: ATP + UTP + L-Glutamine + H2O <=> ADP + Orthophosphate + CTP + L-Glutamate (R00573, EC 6.3.4.2). Catalysed by CTP synthase: 107403358, 107424242, 107426363.
4) CTP <=> CDP. ATP + CDP <=> ADP + CTP (R00570, EC 2.7.4.6). Catalysed by nucleoside-diphosphate kinase: 107418203, 112493419, 132803720.

## NAD biosynthesis, aspartate => quinolinate => NAD (module M00115, complete in this genome)
1) L-Aspartate => Iminoaspartate. L-Aspartate + Oxygen <=> Iminoaspartate + Hydrogen peroxide (R00481, EC 1.4.3.16). Catalysed by L-aspartate oxidase: 107415443.
2) Iminoaspartate => Quinolinate. Quinolinate + 2 H2O + Orthophosphate <=> Iminoaspartate + Glycerone phosphate (R04292, EC 2.5.1.72). Catalysed by quinolinate synthase: 107418310.
3) Quinolinate => Nicotinate D-ribonucleotide. Nicotinate D-ribonucleotide + Diphosphate + CO2 <=> Quinolinate + 5-Phospho-alpha-D-ribose 1-diphosphate (R03348, EC 2.4.2.19). Catalysed by nicotinate-nucleotide pyrophosphorylase (carboxylating): 125418733.
4) Nicotinate D-ribonucleotide => Deamino-NAD+. ATP + Nicotinate D-ribonucleotide <=> Diphosphate + Deamino-NAD+ (R03005, EC 2.7.7.1, 2.7.7.18). Catalysed by nicotinamide mononucleotide adenylyltransferase: 107433822.
5) Deamino-NAD+ => NAD+. ATP + Deamino-NAD+ + L-Glutamine + H2O <=> AMP + Diphosphate + NAD+ + L-Glutamate (R00257, EC 6.3.5.1). Catalysed by NAD+ synthase (glutamine-hydrolysing): 107429775, 107429819.

## Coenzyme A biosynthesis, pantothenate => CoA (module M00120, complete in this genome)
1) Pantothenate => D-4'-Phosphopantothenate. ATP + Pantothenate <=> ADP + D-4'-Phosphopantothenate (R03018, EC 2.7.1.33). Catalysed by type II pantothenate kinase: 125420001.
2) D-4'-Phosphopantothenate => (R)-4'-Phosphopantothenoyl-L-cysteine. ATP + D-4'-Phosphopantothenate + L-Cysteine <=> AMP + Diphosphate + (R)-4'-Phosphopantothenoyl-L-cysteine (R04230, EC 6.3.2.51). Catalysed by phosphopantothenate---cysteine ligase (ATP): 107422696.
3) (R)-4'-Phosphopantothenoyl-L-cysteine => Pantetheine 4'-phosphate. (R)-4'-Phosphopantothenoyl-L-cysteine <=> Pantetheine 4'-phosphate + CO2 (R03269, EC 4.1.1.36). Catalysed by phosphopantothenoylcysteine decarboxylase: 107418129, 107418160, 132799091.
4) Pantetheine 4'-phosphate => Dephospho-CoA. ATP + Pantetheine 4'-phosphate <=> Diphosphate + Dephospho-CoA (R03035, EC 2.7.7.3). Catalysed by pantetheine-phosphate adenylyltransferase: 107424665.
5) Dephospho-CoA => CoA. ATP + Dephospho-CoA <=> ADP + CoA (R00130, EC 2.7.1.24). Catalysed by dephospho-CoA kinase: 107426295.

## Biotin biosynthesis, pimeloyl-ACP/CoA => biotin (module M00123, complete in this genome)
1) Pimeloyl-[acyl-carrier protein] => 8-Amino-7-oxononanoate. Pimeloyl-[acyl-carrier protein] + L-Alanine <=> 8-Amino-7-oxononanoate + Acyl-carrier protein + CO2 (R10124, EC 2.3.1.47). Catalysed by 8-amino-7-oxononanoate synthase: 107414358.
2) New starting compound: Pimeloyl-CoA => 8-Amino-7-oxononanoate. Pimeloyl-CoA + L-Alanine <=> 8-Amino-7-oxononanoate + CoA + CO2 (R03210, EC 2.3.1.47). Catalysed by 8-amino-7-oxononanoate synthase: 107414358.
3) 8-Amino-7-oxononanoate => 7,8-Diaminononanoate. S-Adenosyl-L-methionine + 8-Amino-7-oxononanoate <=> S-Adenosyl-4-methylthio-2-oxobutanoate + 7,8-Diaminononanoate (R03231, EC 2.6.1.62). Catalysed by bifunctional dethiobiotin synthetase / spermidine---8-amino-7-oxononanoate transaminase: 107414560.
4) 7,8-Diaminononanoate => Dethiobiotin. ATP + 7,8-Diaminononanoate + CO2 <=> ADP + Orthophosphate + Dethiobiotin (R03182, EC 6.3.3.3). Catalysed by bifunctional dethiobiotin synthetase / spermidine---8-amino-7-oxononanoate transaminase: 107414560.
5) Dethiobiotin => Biotin. Dethiobiotin + Sulfur donor + 2 S-Adenosyl-L-methionine + 2 e- + 2 H+ <=> Biotin + 2 L-Methionine + 2 5'-Deoxyadenosine (R01078, EC 2.8.1.6). Catalysed by biotin synthase: 107426838.

## Molybdenum cofactor biosynthesis, GTP => molybdenum cofactor (module M00880, complete in this genome)
1) GTP => (8S)-3',8-Cyclo-7,8-dihydroguanosine 5'-triphosphate. GTP + S-Adenosyl-L-methionine + Reduced acceptor <=> (8S)-3',8-Cyclo-7,8-dihydroguanosine 5'-triphosphate + 5'-Deoxyadenosine + L-Methionine + Acceptor (R09394, EC 4.1.99.22). Catalysed by GTP 3',8-cyclase: 107435446.
2) (8S)-3',8-Cyclo-7,8-dihydroguanosine 5'-triphosphate => Precursor Z. (8S)-3',8-Cyclo-7,8-dihydroguanosine 5'-triphosphate + H2O <=> Precursor Z + Diphosphate (R11372, EC 4.6.1.17). Catalysed by cyclic pyranopterin monophosphate synthase: 107423651.
3) Precursor Z => Molybdopterin. Precursor Z + 2 Thiocarboxy-[sulfur-carrier protein] <=> Molybdopterin + 2 Sulfur-carrier protein (R09395, EC 2.8.1.12). Catalysed by molybdopterin synthase catalytic subunit: 107410323.
4) Molybdopterin => Adenylated molybdopterin. ATP + Molybdopterin <=> Diphosphate + Adenylated molybdopterin (R09726, EC 2.7.7.75). Catalysed by gephyrin: 107432224.
5) Adenylated molybdopterin => Molybdoenzyme molybdenum cofactor. Adenylated molybdopterin + Molybdate <=> Molybdoenzyme molybdenum cofactor + AMP + H2O (R09735, EC 2.10.1.1). Catalysed by gephyrin: 107432224.

## Adenine ribonucleotide biosynthesis, IMP => ADP,ATP (module M00049, complete in this genome)
1) IMP => N6-(1,2-Dicarboxyethyl)-AMP. GTP + IMP + L-Aspartate <=> GDP + Orthophosphate + N6-(1,2-Dicarboxyethyl)-AMP (R01135, EC 6.3.4.4). Catalysed by adenylosuccinate synthase: 107403745, 107425947.
2) N6-(1,2-Dicarboxyethyl)-AMP => AMP. N6-(1,2-Dicarboxyethyl)-AMP <=> Fumarate + AMP (R01083, EC 4.3.2.2). Catalysed by adenylosuccinate lyase: 107413761.
3) AMP => ADP. ATP + AMP <=> 2 ADP (R00127, EC 2.7.4.3). Catalysed by adenylate kinase: 107413609, 107418162, 107421496, 107427278, 107427854, 107428356, 107432862; adenylate kinase: 107411318.
4) ADP => ATP. ATP + NDP <=> ADP + Nucleoside triphosphate (R00331, EC 2.7.4.6). Catalysed by nucleoside-diphosphate kinase: 107418203, 112493419, 132803720.

## C1-unit interconversion, prokaryotes (module M00140, complete in this genome)
1) Tetrahydrofolate => 5,10-Methylenetetrahydrofolate. 5,10-Methylenetetrahydrofolate + Glycine + H2O <=> Tetrahydrofolate + L-Serine (R00945, EC 2.1.2.1). Catalysed by glycine hydroxymethyltransferase: 107415199, 107419013, 107420981, 107421349, 107422362, 107425121.
2) 5,10-Methylenetetrahydrofolate <=> 5,10-Methenyltetrahydrofolate. 5,10-Methylenetetrahydrofolate + NADP+ <=> 5,10-Methenyltetrahydrofolate + NADPH (R01220, EC 1.5.1.5). Catalysed by methylenetetrahydrofolate dehydrogenase (NADP+) / methenyltetrahydrofolate cyclohydrolase: 107423575, 107426272, 107431212.
3) 5,10-Methenyltetrahydrofolate <=> 10-Formyltetrahydrofolate. 5,10-Methenyltetrahydrofolate + H2O <=> 10-Formyltetrahydrofolate + H+ (R01655, EC 3.5.4.9). Catalysed by methylenetetrahydrofolate dehydrogenase (NADP+) / methenyltetrahydrofolate cyclohydrolase: 107423575, 107426272, 107431212.
4) 10-Formyltetrahydrofolate => Tetrahydrofolate. Tetrahydrofolate + Formate + ATP <=> ADP + Orthophosphate + 10-Formyltetrahydrofolate (R00943, EC 6.3.4.3). Catalysed by formate--tetrahydrofolate ligase: 107415101.

## Lipoic acid biosynthesis, plants and bacteria, octanoyl-ACP => dihydrolipoyl-E2/H (module M00881, complete in this genome)
1) Octanoyl-[acp] => [Lipoyl-carrier protein E2]-N6-octanoyl-L-lysine. Octanoyl-[acp] + Lipoyl-carrier protein E2 <=> [Lipoyl-carrier protein E2]-N6-octanoyl-L-lysine + Acyl-carrier protein (R12427, EC 2.3.1.181). Catalysed by lipoyl(octanoyl) transferase: 107417368.
2) [Lipoyl-carrier protein E2]-N6-octanoyl-L-lysine => Enzyme N6-(dihydrolipoyl)lysine. [Lipoyl-carrier protein E2]-N6-octanoyl-L-lysine + [Fe-S] cluster scaffold protein carrying a [4Fe-4S]2+ cluster + 2 S-Adenosyl-L-methionine + 2 Reduced [2Fe-2S] ferredoxin + 8 H+ <=> Enzyme N6-(dihydrolipoyl)lysine + [Fe-S] cluster scaffold protein + 2 Hydrogen sulfide + 4 Fe2+ + 2 L-Methionine + 2 5'-Deoxyadenosine + 2 Oxidized [2Fe-2S] ferredoxin (R12423, EC 2.8.1.8). Catalysed by lipoyl synthase: 107416765, 107421919.
3) From the substrate of step 1: Octanoyl-[acp] => [Glycine cleavage system H]-N6-octanoyl-L-lysine. Octanoyl-[acp] + Glycine cleavage system H <=> [Glycine cleavage system H]-N6-octanoyl-L-lysine + Acyl-carrier protein (R12428, EC 2.3.1.181). Catalysed by lipoyl(octanoyl) transferase: 107417368; lipoyl(octanoyl) transferase 2: 107412660.
4) [Glycine cleavage system H]-N6-octanoyl-L-lysine => Dihydrolipoylprotein. [Glycine cleavage system H]-N6-octanoyl-L-lysine + [Fe-S] cluster scaffold protein carrying a [4Fe-4S]2+ cluster + 2 S-Adenosyl-L-methionine + 2 Reduced [2Fe-2S] ferredoxin + 8 H+ <=> Dihydrolipoylprotein + [Fe-S] cluster scaffold protein + 2 Hydrogen sulfide + 4 Fe2+ + 2 L-Methionine + 2 5'-Deoxyadenosine + 2 Oxidized [2Fe-2S] ferredoxin (R12424, EC 2.8.1.8). Catalysed by lipoyl synthase: 107416765, 107421919.

## Glutathione biosynthesis, glutamate => glutathione (module M00118, complete in this genome)
1) L-Glutamate => gamma-L-Glutamyl-L-cysteine. ATP + L-Glutamate + L-Cysteine <=> ADP + Orthophosphate + gamma-L-Glutamyl-L-cysteine (R00894, EC 6.3.2.2). Catalysed by glutamate---cysteine ligase: 107429880, 107429881, 107429899, 107429901, 112488868.
2) gamma-L-Glutamyl-L-cysteine => Glutathione. ATP + gamma-L-Glutamyl-L-cysteine + Glycine <=> ADP + Orthophosphate + Glutathione (R00497, EC 6.3.2.3). Catalysed by glutathione synthase: 107411964.

## Plastoquinone biosynthesis, homogentisate + solanesyl-PP => plastoquinol (module M00933, complete in this genome)
1) Homogentisate + all-trans-Nonaprenyl diphosphate => 2-Methyl-6-solanyl-1,4-benzoquinol. Homogentisate + all-trans-Nonaprenyl diphosphate <=> 2-Methyl-6-solanyl-1,4-benzoquinol + Diphosphate + CO2 (R08782, EC 2.5.1.117). Catalysed by homogentisate solanesyltransferase: 107432279.
2) 2-Methyl-6-solanyl-1,4-benzoquinol => Plastoquinol-9. S-Adenosyl-L-methionine + 2-Methyl-6-solanyl-1,4-benzoquinol <=> S-Adenosyl-L-homocysteine + Plastoquinol-9 (R10709, EC 2.1.1.295). Catalysed by MPBQ/MSBQ methyltransferase: 107413125, 107425921.

## Phylloquinone biosynthesis, chorismate (+ phytyl-PP) => phylloquinol (module M00932, partly present)
1) Chorismate <=> Isochorismate (R01717, EC 5.4.4.2). Catalysed by menaquinone-specific isochorismate synthase: 107415855; isochorismate synthase / 2-succinyl-5-enolpyruvyl-6-hydroxy-3-cyclohexene-1-carboxylate synthase / 2-succinyl-6-hydroxy-2,4-cyclohexadiene-1-carboxylate synthase / o-succinylbenzoate synthase: 107429107.
2) Isochorismate => 2-Succinyl-5-enolpyruvyl-6-hydroxy-3-cyclohexene-1-carboxylate. Isochorismate + 2-Oxoglutarate <=> 2-Succinyl-5-enolpyruvyl-6-hydroxy-3-cyclohexene-1-carboxylate + CO2 (R08165, EC 2.2.1.9). Catalysed by isochorismate synthase / 2-succinyl-5-enolpyruvyl-6-hydroxy-3-cyclohexene-1-carboxylate synthase / 2-succinyl-6-hydroxy-2,4-cyclohexadiene-1-carboxylate synthase / o-succinylbenzoate synthase: 107429107.
3) 2-Succinyl-5-enolpyruvyl-6-hydroxy-3-cyclohexene-1-carboxylate => (1R,6R)-6-Hydroxy-2-succinylcyclohexa-2,4-diene-1-carboxylate. 2-Succinyl-5-enolpyruvyl-6-hydroxy-3-cyclohexene-1-carboxylate <=> (1R,6R)-6-Hydroxy-2-succinylcyclohexa-2,4-diene-1-carboxylate + Pyruvate (R08166, EC 4.2.99.20). Catalysed by isochorismate synthase / 2-succinyl-5-enolpyruvyl-6-hydroxy-3-cyclohexene-1-carboxylate synthase / 2-succinyl-6-hydroxy-2,4-cyclohexadiene-1-carboxylate synthase / o-succinylbenzoate synthase: 107429107.
4) (1R,6R)-6-Hydroxy-2-succinylcyclohexa-2,4-diene-1-carboxylate => 2-Succinylbenzoate. 2-Succinylbenzoate + H2O <=> (1R,6R)-6-Hydroxy-2-succinylcyclohexa-2,4-diene-1-carboxylate (R04031, EC 4.2.1.113). Catalysed by isochorismate synthase / 2-succinyl-5-enolpyruvyl-6-hydroxy-3-cyclohexene-1-carboxylate synthase / 2-succinyl-6-hydroxy-2,4-cyclohexadiene-1-carboxylate synthase / o-succinylbenzoate synthase: 107429107.
5) 2-Succinylbenzoate => 2-Succinylbenzoyl-CoA. Reaction R04030. No gene is listed for this step.
6) 2-Succinylbenzoyl-CoA => 1,4-Dihydroxy-2-naphthoyl-CoA. 2-Succinylbenzoyl-CoA <=> 1,4-Dihydroxy-2-naphthoyl-CoA + H2O (R07263, EC 4.1.3.36). Catalysed by naphthoate synthase: 107428707.
7) 1,4-Dihydroxy-2-naphthoyl-CoA => 1,4-Dihydroxy-2-naphthoate. 1,4-Dihydroxy-2-naphthoyl-CoA + H2O <=> 1,4-Dihydroxy-2-naphthoate + CoA (R07262, EC 3.1.2.28). Catalysed by 1,4-dihydroxy-2-naphthoyl-CoA hydrolase: 107433311, 125419446.
8) 1,4-Dihydroxy-2-naphthoate => 2-Carboxy-1,4-naphthoquinone. Reaction R12254. No gene is listed for this step.
9) 2-Carboxy-1,4-naphthoquinone + Phytyl diphosphate => 2-Phytyl-1,4-naphthoquinone. Phytyl diphosphate + 2-Carboxy-1,4-naphthoquinone <=> 2-Phytyl-1,4-naphthoquinone + Diphosphate + CO2 (R12255, EC 2.5.1.130). Catalysed by 2-carboxy-1,4-naphthoquinone phytyltransferase: 107428571.
